Histidine Biosynthesis in an organism or community that the file does not name
Subsystem of AAA027D23Balanced (celawson87/reverseEcology), a genome-scale metabolic model of an organism or community that the file does not name. It holds 5 reactions and 5 genes.

1. L-Histidinol-phosphate phosphohydrolase (rxn02160), EC 3.1.3.15
   H2O + L-histidinol-phosphate → H+ + Phosphate + L-Histidinol  (cytoplasm)
   Genes: kb|g.236157.CDS.166

2. L-Histidinol:NAD+ oxidoreductase (rxn02159), EC 1.1.1.23
   NAD + L-Histidinol ⇌ H+ + NADH + L-Histidinal  (cytoplasm)
   Genes: kb|g.236157.CDS.780

3. L-Histidinal:NAD+ oxidoreductase (rxn00863), EC 1.1.1.23
   NAD + H2O + L-Histidinal → 2 H+ + NADH + L-Histidine  (cytoplasm)
   Genes: kb|g.236157.CDS.780

4. D-erythro-1-(Imidazol-4-yl)glycerol 3-phosphate hydro-lyase (rxn02473), EC 4.2.1.19
   D-erythro-imidazol-glycerol-phosphate → H2O + imidazole acetol-phosphate  (cytoplasm)
   Genes: kb|g.236157.CDS.782

5. Imidazole-glycerol-3-phosphate synthase (rxn03135), EC 2.4.2.-, 4.1.3.-, 4.3.2.10
   H+ + L-Glutamate + AICAR + D-erythro-imidazol-glycerol-phosphate → phosphoribulosylformimino-AICAR-phosphate + L-Glutamine  (cytoplasm)
   Genes: kb|g.236157.CDS.785 and kb|g.236157.CDS.783